Pathway: Glycerophospholipid metabolism - Staphylococcus aureus subsp. aureus NCTC8325
KEGG pathway sao00564
Organism: Staphylococcus aureus subsp. aureus NCTC8325 (Prokaryotes > Bacteria > Bacilli > Staphylococcus)
The steps and any description are KEGG's general ones. This genome's genes are matched to them by orthology.
Class: Metabolism > Lipid metabolism

Reactions
  Phosphatidate => CDP-diacylglycerol. CTP + Phosphatidate <=> Diphosphate + CDP-diacylglycerol (R01799, EC 2.7.7.41). Catalysed by phosphatidate cytidylyltransferase: SAOUHSC_01238.
  1,2-Diacyl-sn-glycerol => Phosphatidate. ATP + 1,2-Diacyl-sn-glycerol <=> ADP + Phosphatidate (R02240, EC 2.7.1.107). Catalysed by diacylglycerol kinase (ATP): SAOUHSC_02114.
  sn-Glycero-3-phosphocholine => sn-Glycerol 3-phosphate + Choline. sn-Glycero-3-phosphocholine + H2O <=> Choline + sn-Glycerol 3-phosphate (R01030, EC 3.1.4.46). Catalysed by glycerophosphoryl diester phosphodiesterase: SAOUHSC_00190, SAOUHSC_00897, SAOUHSC_01071, SAOUHSC_01830.
  sn-Glycerol 3-phosphate <=> Glycerone phosphate. sn-Glycerol 3-phosphate + NAD+ <=> Glycerone phosphate + NADH + H+ (R00842, EC 1.1.1.94). Catalysed by glycerol-3-phosphate dehydrogenase (NAD(P)+): gpsA (SAOUHSC_01491).
  1-Acyl-sn-glycerol 3-phosphate => Phosphatidate. Phosphatidate + CoA <=> 1-Acyl-sn-glycerol 3-phosphate + Acyl-CoA (R02241, EC 2.3.1.51). Catalysed by 1-acyl-sn-glycerol-3-phosphate acyltransferase: SAOUHSC_01837.
  sn-Glycerol 1-phosphate => Heptaprenylglyceryl phosphate. sn-Glycerol 1-phosphate + all-trans-Heptaprenyl diphosphate <=> Heptaprenylglyceryl phosphate + Diphosphate (R12699, EC 2.5.1.-). Catalysed by heptaprenylglyceryl phosphate synthase: SAOUHSC_02124.
  Heptaprenylglycerol => Diacetylheptaprenylglycerol. Heptaprenylglycerol + 2 Acetyl-CoA <=> Diacetylheptaprenylglycerol + 2 CoA (R12701, EC 2.3.1.-). Catalysed by heptaprenylglycerol acetyltransferase: SAOUHSC_00783.
  sn-Glycerol 3-phosphate <=> Glycerone phosphate. sn-Glycerol 3-phosphate + NADP+ <=> Glycerone phosphate + NADPH + H+ (R00844, EC 1.1.1.94). Catalysed by glycerol-3-phosphate dehydrogenase (NAD(P)+): gpsA.
  sn-Glycerol 3-phosphate <=> Glycerone phosphate. sn-Glycerol 3-phosphate + FAD <=> Glycerone phosphate + FADH2 (R00848, EC 1.1.5.3). Catalysed by glycerol-3-phosphate dehydrogenase: SAOUHSC_01278.
  sn-Glycerol 3-phosphate => CDP-glycerol. CTP + sn-Glycerol 3-phosphate <=> Diphosphate + CDP-glycerol (R00856, EC 2.7.7.39). Catalysed by glycerol-3-phosphate cytidylyltransferase: SAOUHSC_00645.
  sn-Glycerol 3-phosphate => 1-Acyl-sn-glycerol 3-phosphate. Acyl phosphate + sn-Glycerol 3-phosphate <=> 1-Acyl-sn-glycerol 3-phosphate + Orthophosphate (R12241, EC 2.3.1.275). Catalysed by acyl phosphate:glycerol-3-phosphate acyltransferase: SAOUHSC_01350.
  sn-Glycero-3-phosphoethanolamine => Ethanolamine + sn-Glycerol 3-phosphate. sn-Glycero-3-phosphoethanolamine + H2O <=> Ethanolamine + sn-Glycerol 3-phosphate (R01470, EC 3.1.4.46). Catalysed by glycerophosphoryl diester phosphodiesterase: SAOUHSC_00190, SAOUHSC_00897, SAOUHSC_01071, SAOUHSC_01830.
  CDP-diacylglycerol => Phosphatidylglycerophosphate. CDP-diacylglycerol + sn-Glycerol 3-phosphate <=> CMP + Phosphatidylglycerophosphate (R01801, EC 2.7.8.5). Catalysed by CDP-diacylglycerol---glycerol-3-phosphate 3-phosphatidyltransferase: SAOUHSC_01260.
  Phosphatidylglycerol => Cardiolipin. 2 Phosphatidylglycerol <=> Cardiolipin + Glycerol (R07390, EC 2.7.8.-). Catalysed by cardiolipin synthase A/B: SAOUHSC_01310, SAOUHSC_02323.

Other genes on the map
  SAOUHSC_01882: hypothetical protein [K01048; EC 3.1.1.5]

Compounds on the reference map, across all species
Acyl-CoA; L-Serine; Acetaldehyde; sn-Glycerol 3-phosphate; Glycerone phosphate; Choline; Phosphatidylcholine; Ethanolamine; CDP-diacylglycerol; CDP-choline; Phosphatidylglycerol; Ethanolamine phosphate; Phosphatidylethanolamine; Phosphatidate; CDP-glycerol; CDP-ethanolamine; Choline phosphate; sn-Glycerol 1-phosphate; 1,2-Diacyl-sn-glycerol; sn-Glycero-3-phosphocholine; 1-Acyl-sn-glycerol 3-phosphate; 1-Phosphatidyl-D-myo-inositol; N-Methylethanolamine phosphate; sn-Glycero-3-phosphoethanolamine; Phosphatidyl-N-methylethanolamine; Acetylcholine; Phosphatidylserine; Acylglycerone phosphate; 1-Acylglycerophosphoinositol; L-Serine-phosphoethanolamine; Phosphatidylglycerophosphate; 2-Acyl-sn-glycerol 3-phosphate; 1-Acyl-sn-glycero-3-phosphocholine; 2-Acyl-sn-glycero-3-phosphocholine; Phosphatidyl-N-dimethylethanolamine; 1-Acyl-sn-glycero-3-phosphoethanolamine; 3-(O-Geranylgeranyl)-sn-glycerol 1-phosphate; 2,3-Bis-(O-geranylgeranyl)-sn-glycerol 1-phosphate; 2-Acyl-sn-glycero-3-phosphoethanolamine; 2-Acyl-sn-glycero-3-phosphoserine; Aminoacyl-phosphatidylglycerol; Cardiolipin; Triethanolamine; Diethanolamine; Phosphodimethylethanolamine; CDP-2,3-bis-(O-geranylgeranyl)-sn-glycerol; 1-Acyl-sn-glycero-3-phosphoserine; 1-Acyl-sn-glycero-3-phosphoglycerol; Monolysocardiolipin; Diacylglycerylhomoserine; Diacylglyceryl-N,N,N-trimethylhomoserine; 2,3-Bis-(O-geranylgeranyl)-sn-glycero-1-phospho-L-serine; 2,3-Bis-(O-phytanyl)-sn-glycerol 1-phosphate; Heptaprenylglyceryl phosphate; Heptaprenylglycerol; Diacetylheptaprenylglycerol

Related pathways
  Glycolysis / Gluconeogenesis; Glycine, serine and threonine metabolism; Glycerolipid metabolism; Inositol phosphate metabolism; Pyruvate metabolism
